Thiamine metabolism in Bacteroides vulgatus ERR2230128
Subsystem of AGORA2 Bacteroides vulgatus ERR2230128, a genome-scale metabolic model of Bacteroides vulgatus ERR2230128, version 2.01. It holds 8 reactions and 9 genes.

reaction | equation | compartment | EC | gene rule | PMID
4-amino-5-hydroxymethyl-2-methylpyrimidine synthetase | 5-amino-1-(5-phospho-D-ribosyl)imidazole + Water -> 4-Amino-5-hydroxymethyl-2-methylpyrimidine + glycolaldehyde + 0.5 O2 + hydrogenphosphate | cytosol | - | ERR2230128.contigs.RAST.CDS.2450 | -
hydroxymethylpyrimidine kinase (ATP) | 4-Amino-5-hydroxymethyl-2-methylpyrimidine + ATP -> 4-Amino-2-methyl-5-phosphomethylpyrimidine + ADP + proton | cytosol | 2.7.1.49 | ERR2230128.contigs.RAST.CDS.3589 | -
phosphomethylpyrimidine kinase | 4-Amino-2-methyl-5-phosphomethylpyrimidine + ATP -> 2-Methyl-4-amino-5-hydroxymethylpyrimidine diphosphate + ADP | cytosol | 2.7.4.7 | ERR2230128.contigs.RAST.CDS.3589 | -
thiamine-phosphate diphosphorylase | 2-Methyl-4-amino-5-hydroxymethylpyrimidine diphosphate + 4-Methyl-5-(2-phosphoethyl)-thiazole + proton -> Diphosphate + Thiamin monophosphate | cytosol | 2.5.1.3 | ERR2230128.contigs.RAST.CDS.2448 | -
thiamine-phosphate kinase | ATP + Thiamin monophosphate -> ADP + Thiamine diphosphate | cytosol | 2.7.4.16 | ERR2230128.contigs.RAST.CDS.235 | -
4-amino-2-methyl-5-phosphomethylpyrimidine synthetase | 5-amino-1-(5-phospho-D-ribosyl)imidazole + Water + Nicotinamide adenine dinucleotide -> 4-Amino-2-methyl-5-phosphomethylpyrimidine + 2 Formate + 3 proton + Nicotinamide adenine dinucleotide - reduced | cytosol | - | - | -
thiazole phosphate synthesis | ATP + L-cysteine + 1-deoxy-D-xylulose 5-phosphate + L-tyrosine -> 4-Hydroxy-benzyl alcohol + 4-Methyl-5-(2-phosphoethyl)-thiazole + L-alanine + AMP + Carbon dioxide + Water + proton + Diphosphate | cytosol | - | ERR2230128.contigs.RAST.CDS.2447 and ERR2230128.contigs.RAST.CDS.2454 and ERR2230128.contigs.RAST.CDS.2449 and unknown gene and ERR2230128.contigs.RAST.CDS.2512 and unknown gene | -
Thiamin Pyrophosphokinase (Ec 2.7.6.2) | ATP + Thiamin -> AMP + proton + Thiamine diphosphate | cytosol | 2.7.6.2 | ERR2230128.contigs.RAST.CDS.998 | -